One subsystem of Coxiella burnetii RSA 493 (ModelSEED/ProjectNotebooks), a genome-scale metabolic model of Coxiella burnetii RSA 493: 14 reactions and 12 genes.
The model file names no subsystems; reactions are grouped by the subsystem or pathway that their identifiers have in BiGG, VMH, KEGG or MetaCyc, so a group may be only a fragment of its pathway.

reaction | equation | compartment | EC | gene rule | PMID
L-aspartate oxidase | L-Aspartate + O2 → H+ + Iminoaspartate + H2O2 | cytosol | 1.4.3.16 | peg_97 | -
quinolinate synthase | Iminoaspartate + Glycerone-phosphate → H+ + 2 H2O + Quinolinate + Phosphate | cytosol | 2.5.1.72 | peg_562 | -
Nicotinate-nucleotide:pyrophosphate phosphoribosyltransferase | 2 H+ + Quinolinate + PRPP → Nicotinate ribonucleotide + PPi + CO2 | cytosol | 2.4.2.19 | peg_94 | -
Nicotinate D-ribonucleotide:pyrophosphate phosphoribosyltransferase | Nicotinate ribonucleotide + PPi ⇌ Niacin + H+ + PRPP | cytosol | 2.4.2.11 | peg_983 | -
Nicotinate D-ribonucleoside:orthophosphate ribosyltransferase | Nicotinate D-ribonucleoside + Phosphate ⇌ Niacin + Ribose 1-phosphate | cytosol | 2.4.2.1 | peg_16 | -
N-Ribosylnicotinamide:orthophosphate ribosyltransferase | N-Ribosylnicotinamide + Phosphate ⇌ Nicotinamide + Ribose 1-phosphate | cytosol | 2.4.2.1 | peg_16 | -
ATP:nicotinamide-nucleotide adenylyltransferase | Nicotinate ribonucleotide + ATP ⇌ PPi + Deamido-NAD | cytosol | 2.7.7.1, 2.7.7.18 | peg_531 | -
Deamino-NAD+:ammonia ligase (AMP-forming) | NH3 + ATP + Deamido-NAD → NAD + AMP + PPi | cytosol | 6.3.1.5, 6.3.5.1 | peg_821 | -
Deamido-NAD+:L-glutamine amido-ligase (AMP-forming) | H2O + L-Glutamine + ATP + Deamido-NAD → NAD + L-Glutamate + AMP + PPi | cytosol | 6.3.5.1 | peg_821 | -
Nicotinate D-ribonucleotide phosphohydrolase | Nicotinate ribonucleotide + H2O → H+ + Nicotinate D-ribonucleoside + Phosphate | cytosol | 3.1.3.5 | peg_1172 | -
Nicotinamide ribonucleotide phosphohydrolase | H2O + Nicotinamide ribonucleotide → H+ + N-Ribosylnicotinamide + Phosphate | cytosol | 3.1.3.5 | peg_1172 | -
ATP:nicotinamide-nucleotide adenylyltransferase | ATP + Nicotinamide ribonucleotide ⇌ NAD + PPi | cytosol | 2.7.7.1, 2.7.7.18 | peg_531 | -
ATP:NAD+ 2'-phosphotransferase | NAD + ATP ⇌ NADP + ADP | cytosol | 2.7.1.23 | peg_1232 | -
NADPH:NAD+ oxidoreductase (B-specific) | NADPH + NAD ⇌ NADH + NADP | cytosol | 1.6.1.1, 1.6.1.2, 1.6.1.3 | peg_1876 and peg_1875 and peg_1874 | -

Genes: peg_16, peg_97, peg_562, peg_983, peg_1172, peg_531, peg_821, peg_94, peg_1232, peg_1876, peg_1875, peg_1874

Subsystem: Nicotinate and nicotinamide metabolism